Phenylalanine, tyrosine and tryptophan biosynthesis in Streptococcus sp. FDAARGOS_521
Subsystem of 2420309.3 (emmamglass/Bacterial_Pathogens_GENRE_Database), a genome-scale metabolic model of Streptococcus sp. FDAARGOS_521. It holds 14 reactions and 18 genes.
The model file names no subsystems; reactions are grouped by the subsystem or pathway that their identifiers have in BiGG, VMH, KEGG or MetaCyc, so a group may be only a fragment of its pathway.
The model names genes by KEGG entries, such as ful:C4N20_13790. These are probably homologs, not this organism's own genes.

- Pretyrosine + H+ => L-Phenylalanine + H2O + CO2 in the cytosol. L-Arogenate hydro-lyase (decarboxylating) (EC 4.2.1.51, 4.2.1.91), encoded by ful:C4N20_13790 or mpri:MP3633_1170 or yro:CH64_3411 or fva:FV113G1_16900 or pub:SAR11_1068 or pfz:AV641_12280.
- Oxaloacetate + Pretyrosine <=> L-Aspartate + Prephenate in the cytosol. L-arogenate:2-oxoglutarate aminotransferase (EC 2.6.1.57, 2.6.1.78), encoded by mdv:C5Q96_00430.
- Prephenate + H+ => Phenylpyruvate + H2O + CO2 in the cytosol. Prephenate Dehydratase (EC 4.2.1.51, 4.2.1.91), encoded by ful:C4N20_13790 or mpri:MP3633_1170 or yro:CH64_3411 or fva:FV113G1_16900 or pub:SAR11_1068 or pfz:AV641_12280.
- Shikimate + ATP <=> 3-phosphoshikimate + ADP + H+ in the cytosol. ATP:shikimate 3-phosphotransferase (EC 2.7.1.71), encoded by sag:SAG0631.
- Phosphoenolpyruvate + 3-phosphoshikimate => Phosphate + 5-O--1-Carboxyvinyl-3-phosphoshikimate in the cytosol. 3-Phosphoshikimate 1-Carboxyvinyltransferase (EC 2.5.1.19), encoded by sag:SAG0630.
- 5-O--1-Carboxyvinyl-3-phosphoshikimate => Phosphate + Chorismate in the cytosol. Chorismate Synthase (EC 4.2.3.5), encoded by sag:SAG1377.
- L-Glutamine + Chorismate => Anthranilate + Pyruvate + L-Glutamate + H+ in the cytosol. ANS (EC 4.1.3.27), encoded by dmr:Deima_2197 or sag:SAG0462.
- Anthranilate + PRPP => N-5-phosphoribosyl-anthranilate + PPi + H+ in the cytosol. ANPRT (EC 2.4.2.18), encoded by daa:AKL17_1428.
- NH3 + Chorismate => H2O + Pyruvate + H+ + Anthranilate in the cytosol. Chorismate Pyruvate-Lyase (Amino-Accepting; Anthranilate-Forming) (EC 4.1.3.27), encoded by dmr:Deima_2197 or sag:SAG0462.
- Chorismate => Prephenate in the cytosol. Chorismate Mutase (EC 5.4.99.5), encoded by sag:SAG0540.
- NADP + Shikimate <=> NADPH + H+ + 3-Dehydroshikimate in the cytosol. Shikimate 5-Dehydrogenase (EC 1.1.1.25, 1.1.1.282), encoded by sag:SAG1680.
- 5-Dehydroquinate <=> H2O + 3-Dehydroshikimate in the cytosol. 3-DEHYDROQUINATE-DEHYDRATASE-RXN (EC 4.2.1.10), encoded by sag:SAG1379.
- H2O + Phosphoenolpyruvate + D-Erythrose4-phosphate => Phosphate + DAHP in the cytosol. Dahpsyn-Rxn.N (EC 2.5.1.54, 4.1.2.15), encoded by sag:SAG1686.
- DAHP => Phosphate + 5-Dehydroquinate in the cytosol. 3-Dehydroquinate-Synthase-Rxn.D (EC 4.2.3.4), encoded by sag:SAG1378.

Genes: sag:SAG1379, ful:C4N20_13790, mpri:MP3633_1170, yro:CH64_3411, fva:FV113G1_16900, pub:SAR11_1068, pfz:AV641_12280, sag:SAG1378, dmr:Deima_2197, sag:SAG0462, mdv:C5Q96_00430, sag:SAG0631, sag:SAG1680, daa:AKL17_1428, sag:SAG1377, sag:SAG1686, sag:SAG0540, sag:SAG0630